Glycine and Serine Metabolism in an organism or community that the file does not name
Subsystem of SRR9220135.asm1 (Gibbons-Lab/2021_microbiome_course_data), a genome-scale metabolic model of an organism or community that the file does not name. It holds 17 reactions and 30 genes.
The model file names no subsystems; reactions are grouped by the subsystem or pathway that their identifiers have in BiGG, VMH, KEGG or MetaCyc, so a group may be only a fragment of its pathway.

reaction | equation | compartment | EC | gene rule | PMID
4HTHRA: 4-hydroxy-L-threonine aldolase | 4-Hydroxy-L-threonine ⇌ Glycolaldehyde + Glycine | cytosol | - | k141_164_6 | -
GHMT2r: Glycine hydroxymethyltransferase, reversible | L-Serine + 5,6,7,8-Tetrahydrofolate ⇌ Glycine + H2O + 5,10-Methylenetetrahydrofolate | cytosol | 2.1.2.1 | k141_245_84 or k141_303_32 | -
GLYAT: Glycine C-acetyltransferase | Acetyl-CoA + Glycine ⇌ L-2-Amino-3-oxobutanoate + CoA | cytosol | 2.3.1.29, 2.3.1.37 | k141_302_46 | -
AHGDx: (S)-alpha-hydroxyglutarate dehydrogenase | (S)-2-Hydroxyglutarate + NAD+ ⇌ 2-Oxoglutarate + H+ + NADH | cytosol | 1.1.1.272, 1.1.1.399 | k141_134_14 | -
DSERDHr: D-serine dehydrogenase | NADP+ + D-Serine ⇌ 2-Aminomalonate semialdehyde + H+ + NADPH | cytosol | - | k141_118_36 | -
LSERDHr: L-serine dehydrogenase | NADP+ + L-Serine ⇌ 2-Aminomalonate semialdehyde + H+ + NADPH | cytosol | 1.1.1.276 | k141_118_36 | -
GLYCK2: Glycerate kinase | ATP + (R)-Glycerate → D-Glycerate 2-phosphate + ADP + H+ | cytosol | 2.7.1.165, 2.7.1.31 | k141_265_1 or k141_72_122 or k141_91_26 | -
HSDxi: Homoserine dehydrogenase  NADH   irreversible | L-Aspartate 4-semialdehyde + H+ + NADH → L-Homoserine + NAD+ | cytosol | 1.1.1.3 | k141_7_44 | -
PGCD: Phosphoglycerate dehydrogenase | 3-Phospho-D-glycerate + NAD+ → 3-Phosphohydroxypyruvate + H+ + NADH | cytosol | 1.1.1.95 | k141_107_20 or k141_134_14 or k141_300_62 or (k141_115_9 and k141_134_14) | -
PSERT: Phosphoserine transaminase | 3-Phosphohydroxypyruvate + L-Glutamate → 2-Oxoglutarate + O-Phospho-L-serine | cytosol | 2.6.1.52 | k141_49_2 | -
PSP_L: Phosphoserine phosphatase (L-serine) | H2O + O-Phospho-L-serine → Phosphate + L-Serine | cytosol | 3.1.3.3 | k141_160_24 or k141_220_56 | -
SERD_L: L-serine deaminase | L-Serine → Ammonium + Pyruvate | cytosol | 4.3.1.15, 4.3.1.17, 4.3.1.19 | k141_115_121 or k141_219_2 or k141_300_79 or k141_91_17 or k141_91_22 or k141_99_8 or (k141_115_121 and k141_300_79) | -
PSP_Lpp: Phospho-L-serine phosphatase (periplasmic) | H2O + O-Phospho-L-serine → Phosphate + L-Serine | periplasm | 3.1.3.3 | k141_253_35 or k141_93_17 | -
SARCOX: Sarcosine oxidase | H2O + O2 + Sarcosine → Formaldehyde + Glycine + Hydrogen peroxide | cytosol | 1.5.3.1 | k141_211_21 or k141_245_87 | -
SERD_D: D-serine deaminase | D-Serine → Ammonium + Pyruvate | cytosol | 4.3.1.18 | k141_115_121 or k141_174_10 | -
SHGO: S-2-hydroxyglutarate oxidase | (S)-2-Hydroxyglutarate + O2 → 2-Oxoglutarate + Hydrogen peroxide | cytosol | - | k141_72_3 | -
THRD: L-threonine dehydrogenase | NAD+ + L-Threonine → L-2-Amino-3-oxobutanoate + H+ + NADH | cytosol | 1.1.1.103 | k141_246_11 or k141_302_47 | -